# Cardiolipin Biosynthesis CL(a-13:0/i-12:0/i-18:0/i-18:0) (SMP0045484, PW046390)

Organism: Homo sapiens
Category: Disease

## Description
Cardiolipin (CL) is an important component of the inner mitochondrial membrane where it constitutes about 20% of the total lipid composition. It is essential for the optimal function of numerous enzymes that are involved in mitochondrial energy metabolism. (Wikipedia) Cardiolipin biosynthesis occurs mainly in the mitochondria, but there also exists an alternative synthesis route for CDP-diacylglycerol that takes place in the endoplasmic reticulum. This second route may supplement this pathway. All membrane-localized enzymes are coloured dark green in the image. First, dihydroxyacetone phosphate (or glycerone phosphate) from glycolysis is used by the cytosolic enzyme glycerol-3-phosphate dehydrogenase [NAD(+)] to synthesize sn-glycerol 3-phosphate. Second, the mitochondrial outer membrane enzyme glycerol-3-phosphate acyltransferase esterifies an acyl-group to the sn-1 position of sn-glycerol 3-phosphate to form 1-acyl-sn-glycerol 3-phosphate (lysophosphatidic acid or LPA). Third, the enzyme 1-acyl-sn-glycerol-3-phosphate acyltransferase converts LPA into phosphatidic acid (PA or 1,2-diacyl-sn-glycerol 3-phosphate) by esterifying an acyl-group to the sn-2 position of the glycerol backbone. PA is then transferred to the inner mitochondrial membrane to continue cardiolipin synthesis. Fourth, magnesium-dependent phosphatidate cytidylyltransferase catalyzes the conversion of PA into CDP-diacylglycerol. Fifth, CDP-diacylglycerol--glycerol-3-phosphate 3-phosphatidyltransferase synthesizes phosphatidylglycerophosphate (PGP). Sixth, phosphatidylglycerophosphatase and protein-tyrosine phosphatase dephosphorylates PGP to form phosphatidylglycerol (PG). Last, cardiolipin synthase catalyzes the synthesis of cardiolipin by transferring a phosphatidyl group from a second CDP-diacylglycerol to PG. It requires a divalent metal cation cofactor. Newly synthesized cardiolipins undergo remodeling, a process carried out by the enzyme tafazzin. A mutated tafazzin gene disrupts this post-synthetic remodeling and causes Barth syndrome (BTHS), an X-linked human disease (PMID: 16973164). BTHS patients seem to lack acyl specificity and consequently, many potential cardiolipin species can exist (PMID: 16226238).

## Proteins
Phosphatidate cytidylyltransferase 2 (CDS2, O95674); Cardiolipin synthase (CRLS1, Q9UJA2); CDP-diacylglycerol--glycerol-3-phosphate 3-phosphatidyltransferase, mitochondrial (PGS1, Q32NB8); Glycerol-3-phosphate acyltransferase 1, mitochondrial (GPAM, Q9HCL2); Glycerol-3-phosphate dehydrogenase [NAD(+)], cytoplasmic (GPD1, P21695); Phosphatidylglycerophosphatase and protein-tyrosine phosphatase 1 (PTPMT1, Q8WUK0); 1-acyl-sn-glycerol-3-phosphate acyltransferase epsilon (AGPAT5, Q9NUQ2)

## Metabolites
Anteisotridecanoyl-CoA; CDP-DG(a-13:0/i-12:0); CDP-DG(i-18:0/i-18:0); CL(a-13:0/i-12:0/i-18:0/i-18:0); Coenzyme A; Cytidine monophosphate; Cytidine triphosphate; Dihydroxyacetone phosphate; Glycerol 3-phosphate; Hydrogen Ion; Isododecanoyl-CoA; LPA(a-13:0/0:0); NAD; NADH; PA(a-13:0/i-12:0); PG(a-13:0/i-12:0); PGP(a-13:0/i-12:0); Phosphate; Pyrophosphate; Water

## Steps
1. NADH + Dihydroxyacetone phosphate + Hydrogen Ion => NAD + Glycerol 3-phosphate; catalysed by Glycerol-3-phosphate dehydrogenase [NAD(+)], cytoplasmic (GPD1)
2. Anteisotridecanoyl-CoA + Glycerol 3-phosphate => Coenzyme A + LPA(a-13:0/0:0); catalysed by Glycerol-3-phosphate acyltransferase 1, mitochondrial (GPAM)
3. Isododecanoyl-CoA + LPA(a-13:0/0:0) => Coenzyme A + PA(a-13:0/i-12:0); catalysed by 1-acyl-sn-glycerol-3-phosphate acyltransferase epsilon (AGPAT5)
4. PA(a-13:0/i-12:0) + Cytidine triphosphate => CDP-DG(a-13:0/i-12:0) + Pyrophosphate; catalysed by Phosphatidate cytidylyltransferase 2 (CDS2); EC 2.7.7.41
5. CDP-DG(a-13:0/i-12:0) + Glycerol 3-phosphate => Cytidine monophosphate + PGP(a-13:0/i-12:0); catalysed by CDP-diacylglycerol--glycerol-3-phosphate 3-phosphatidyltransferase, mitochondrial (PGS1); EC 2.7.8.5
6. Water + PGP(a-13:0/i-12:0) => PG(a-13:0/i-12:0) + Phosphate; catalysed by Phosphatidylglycerophosphatase and protein-tyrosine phosphatase 1 (PTPMT1)
7. CDP-DG(i-18:0/i-18:0) + PG(a-13:0/i-12:0) => Cytidine monophosphate + CL(a-13:0/i-12:0/i-18:0/i-18:0); catalysed by Cardiolipin synthase (CRLS1)

## Linked pathways
Glycolysis via Dihydroxyacetone phosphate

## References
PMID 16678169, PMID 21173190, PMID 22409430, PMID 18238778, PMID 16460752, PMID 24549054, PMID 7772607, PMID 14702039, PMID 17974005